iJV803_M_album_BG8_GEM_R_full_version_updated (bgreen0202/Biol499): Pyrimidine metabolism
Organism: an organism or community that the file does not name
34 reactions and 32 genes.
The model file names no subsystems; reactions are grouped by the subsystem or pathway that their identifiers have in BiGG, VMH, KEGG or MetaCyc, so a group may be only a fragment of its pathway.

1. Orotidine-5'-phosphate:pyrophosphate phosphoribosyltransferase, EC 2.4.2.10
   PRPP-c + Orotate-c → PPi-e + H-e + Orotidylic-acid-c  (cytosol)
   Genes: Malb_2659 or Malb_3884

2. ATP:CMP phosphotransferase, EC 2.7.4.14, 2.7.4.25
   H-e + ATP-c + CMP-c → ADP-c + CDP-c  (cytosol)
   Genes: Malb_4158 or Malb_2086

3. UTP:ammonia ligase(ADP-forming), EC 6.3.4.2
   ATP-c + NH3-e + UTP-c ⇌ 2 H-e + ADP-c + Phosphate-e + CTP-c  (cytosol)
   Genes: Malb_4066 or Malb_2655

4. CTP aminohydrolase, EC 3.5.4.13
   H-e + H2O-e + CTP-c → NH3-e + UTP-c  (cytosol)
   Genes: Malb_1223

5. UTP:ammonia ligase(ADP-forming), EC 6.3.4.2
   ATP-c + H2O-e + L-Glutamine-c + UTP-c → 2 H-e + ADP-c + Phosphate-e + L-Glutamate-c + CTP-c  (cytosol)
   Genes: Malb_4066 or Malb_2655

6. ATP:CMP phosphotransferase, EC 2.7.4.14, 2.7.4.25
   H-e + ATP-c + dCMP-c → ADP-c + dCDP-c  (cytosol)
   Genes: Malb_2086 or Malb_4158

7. ATP:nucleoside-diphosphate phosphatransferase, EC 2.7.4.6
   ATP-c + dCDP-c → ADP-c + dCTP-c  (cytosol)
   Genes: Malb_380

8. dCTP aminohydrolase, EC 3.5.4.13
   H-e + H2O-e + dCTP-c → NH3-e + dUTP-c  (cytosol)
   Genes: Malb_1223

9. dUTP nucleotidohydrolase, EC 3.6.1.19, 3.6.1.23
   H2O-e + dUTP-c → PPi-e + 2 H-e + dUMP-c  (cytosol)
   Genes: Malb_74 or Malb_2290

10. Orotidine-5'-phosphate carboxy-lyase, EC 4.1.1.23
   H-e + Orotidylic-acid-c → CO2-e + UMP-c  (cytosol)
   Genes: Malb_3669

11. Uridine 5'-monophosphate phosphohydrolase, EC 3.1.3.5
   H2O-e + UMP-c → Phosphate-e + Uridine-c  (cytosol)
   Genes: Malb_1176

12. Thymidine:orthophosphate deoxyribosyltransferase, EC 2.4.2.2, 2.4.2.4
   Phosphate-e + Thymidine-c ⇌ Thymine-c + deoxyribose-1-phosphate-c  (cytosol)
   Genes: Malb_1942

13. ATP:nucleoside-phosphate phosphotransferase, EC 2.7.4.14, 2.7.4.22, 2.7.4.4
   H-e + ATP-c + UMP-c → ADP-c + UDP-c  (cytosol)
   Genes: Malb_1613

14. 2'-Deoxyuridine 5'-diphosphate:oxidized-thioredoxin, EC 1.17.4.1
   UDP-c + trdrd-c → H2O-e + trdox-c + dUDP-c  (cytosol)
   Genes: Malb_163 or Malb_785

15. 2'-Deoxycytidine 5'-monophosphate phosphohydrolase, EC 3.1.3.-, 3.1.3.5
   H2O-e + dCMP-c → Phosphate-e + Deoxycytidine-c  (cytosol)
   Genes: Malb_1176

16. Cytosine aminohydrolase, EC 3.5.4.1
   H-e + H2O-e + Cytosine-c → NH3-e + Uracil-c  (cytosol)
   Genes: Malb_3358

17. Uracil hydro-lyase (adding D-ribose 5-phosphate), EC 3.2.-.-, 4.2.1.70
   Uracil-c + ribose-5-phosphate-c → H2O-e + Pseudouridine-5-phosphate-c  (cytosol)
   Genes: (Malb_3350 and Malb_620) or (Malb_1866 and Malb_3194 and Malb_3648)

18. (S)-Dihydroorotate amidohydrolase, EC 3.5.2.3
   H2O-e + Dihydroorotate-c ⇌ H-e + N-Carbamoyl-L-aspartate-c  (cytosol)
   Genes: Malb_3396 or Malb_230

19. ITP:cytidine 5'-phosphotransferase, EC 2.7.1.48
   ITP-c + Cytidine-c ⇌ H-e + CMP-c + IDP-c  (cytosol)
   Genes: Malb_4158 or Malb_2086

20. Cytidine-5'-monophosphate phosphohydrolase, EC 3.1.3.5, 3.1.3.91
   H2O-e + CMP-c → Phosphate-e + Cytidine-c  (cytosol)
   Genes: Malb_1176

21. 5-Methylcytosine aminohydrolase, EC 3.5.4.1
   H-e + H2O-e + 5-Methylcytosine-c → NH3-e + Thymine-c  (cytosol)
   Genes: Malb_3358

22. ATP:dTMP phosphotransferase, EC 2.7.4.12, 2.7.4.13, 2.7.4.9
   H-e + ATP-c + dTMP-c → ADP-c + dTDP-c  (cytosol)
   Genes: Malb_2989

23. ATP:nucleoside-diphosphate phosphatransferase, EC 2.7.4.6
   ATP-c + dTDP-c → ADP-c + TTP-c  (cytosol)
   Genes: Malb_380

24. TRDR, EC 1.6.4.5, 1.8.1.9
   H-e + NADPH-c + trdox-c ⇌ NADP-c + trdrd-c  (cytosol)
   Genes: Malb_1329

25. 2'-Deoxycytidine diphosphate:oxidized-thioredoxin 2'-oxidoreductase, EC 1.17.4.1
   CDP-c + trdrd-c → H2O-e + dCDP-c + trdox-c  (cytosol)
   Genes: Malb_163 or Malb_785

26. Thymidylate 5'-phosphohydrolase, EC 3.1.3.35, 3.1.3.5
   H2O-e + dTMP-c → Phosphate-e + Thymidine-c  (cytosol)
   Genes: Malb_1176

27. Carbon-dioxide:L-glutamine amido-ligase (ADP-forming,, EC 6.3.5.5
   2 ATP-c + H2O-e + H2CO3-c + L-Glutamine-c → 2 H-e + 2 ADP-c + Phosphate-e + L-Glutamate-c + Carbamoylphosphate-c  (cytosol)
   Genes: Malb_1623 and Malb_1734

28. Carbamoyl-phosphate:L-aspartate carbamoyltransferase, EC 2.1.3.2
   L-Aspartate-c + Carbamoylphosphate-c → H-e + Phosphate-e + N-Carbamoyl-L-aspartate-c  (cytosol)
   Genes: Malb_328

29. 5'-nucleotidase (dUMP), EC 3.1.3.5
   H2O-e + dUMP-c → Phosphate-e + Deoxyuridine-c  (cytosol)
   Genes: Malb_1176 or Malb_1639

30. UMP:pyrophosphate phosphoribosyltransferase, EC 2.4.2.9
   PRPP-c + Uracil-c → PPi-e + H-e + UMP-c  (cytosol)
   Genes: Malb_982 and Malb_982

31. ATP:nucleoside-diphosphate phosphatransferase, EC 2.7.4.6
   ATP-c + dUDP-c → ADP-c + dUTP-c  (cytosol)
   Genes: Malb_380

32. ATP:nucleoside-diphosphate phosphatransferase, EC 2.7.4.6
   ATP-c + UDP-c → ADP-c + UTP-c  (cytosol)
   Genes: Malb_380

33. 5,10-Methylenetetrahydrofolate:dUMP C-methyltransferase, EC 2.1.1.45
   5-10-Methylenetetrahydrofolate-c + dUMP-c → dTMP-c + Dihydrofolate-c  (cytosol)
   Genes: Malb_278

34. ATP:nucleoside-diphosphate phosphatransferase, EC 2.7.4.6
   ATP-c + CDP-c → ADP-c + CTP-c  (cytosol)
   Genes: Malb_380

Genes: Malb_4158, Malb_2086, Malb_380, Malb_1176, Malb_3669, Malb_3358, Malb_2659, Malb_3884, Malb_3396, Malb_230, Malb_1942, Malb_3350, Malb_620, Malb_1866, Malb_3194, Malb_3648, Malb_982, Malb_4066, Malb_2655, Malb_328, Malb_1223, Malb_1623, Malb_1734, Malb_163, Malb_785, Malb_1639, Malb_1613, Malb_74, Malb_2290, Malb_2989, Malb_1329, Malb_278